Pathway: Biosynthesis of nucleotide sugars - Gordonia alkanivorans
KEGG pathway gav01250
Organism: Gordonia alkanivorans (Prokaryotes > Bacteria > Actinomycetota > Gordonia)
The steps and any description are KEGG's general ones. This genome's genes are matched to them by orthology.
Class: Pathway map

UDP-MurNAc biosynthesis, Fru-6P => UDP-MurNAc (module M00995, complete in this genome)
Step 1: D-Fructose 6-phosphate => D-Glucosamine 6-phosphate. L-Glutamine + D-Fructose 6-phosphate <=> L-Glutamate + D-Glucosamine 6-phosphate (R00768, EC 2.6.1.16). Catalysed by glutamine---fructose-6-phosphate transaminase (isomerizing): glmS (C5O27_19375).
Step 2: D-Glucosamine 6-phosphate => alpha-D-Glucosamine 1-phosphate. alpha-D-Glucosamine 1-phosphate <=> D-Glucosamine 6-phosphate (R02060, EC 5.4.2.10). Catalysed by phosphoglucosamine mutase: C5O27_19470.
Step 3: alpha-D-Glucosamine 1-phosphate => N-Acetyl-alpha-D-glucosamine 1-phosphate. Acetyl-CoA + alpha-D-Glucosamine 1-phosphate <=> CoA + N-Acetyl-alpha-D-glucosamine 1-phosphate (R05332, EC 2.3.1.157). Catalysed by bifunctional UDP-N-acetylglucosamine pyrophosphorylase / glucosamine-1-phosphate N-acetyltransferase: glmU (C5O27_20140).
Step 4: N-Acetyl-alpha-D-glucosamine 1-phosphate => UDP-N-acetyl-alpha-D-glucosamine. UTP + N-Acetyl-alpha-D-glucosamine 1-phosphate <=> Diphosphate + UDP-N-acetyl-alpha-D-glucosamine (R00416, EC 2.7.7.23). Catalysed by bifunctional UDP-N-acetylglucosamine pyrophosphorylase / glucosamine-1-phosphate N-acetyltransferase: glmU.
Step 5: UDP-N-acetyl-alpha-D-glucosamine => UDP-N-acetyl-3-(1-carboxyvinyl)-D-glucosamine. Phosphoenolpyruvate + UDP-N-acetyl-alpha-D-glucosamine <=> UDP-N-acetyl-3-(1-carboxyvinyl)-D-glucosamine + Orthophosphate (R00660, EC 2.5.1.7). Catalysed by UDP-N-acetylglucosamine 1-carboxyvinyltransferase: murA (C5O27_18325).
Step 6: UDP-N-acetyl-3-(1-carboxyvinyl)-D-glucosamine => UDP-N-acetylmuramate. UDP-N-acetylmuramate + NAD+ <=> UDP-N-acetyl-3-(1-carboxyvinyl)-D-glucosamine + NADH + H+ (R03191, EC 1.3.1.98). Catalysed by UDP-N-acetylmuramate dehydrogenase: murB (C5O27_01425). Alternatively: UDP-N-acetylmuramate + NADP+ <=> UDP-N-acetyl-3-(1-carboxyvinyl)-D-glucosamine + NADPH + H+ (R03192, EC 1.3.1.98). Catalysed by UDP-N-acetylmuramate dehydrogenase: murB.

UDP-Glc biosynthesis, Glc => UDP-Glc (module M00549, complete in this genome)
Step 1: alpha-D-Glucose => alpha-D-Glucose 6-phosphate. ATP + alpha-D-Glucose <=> ADP + alpha-D-Glucose 6-phosphate (R01786, EC 2.7.1.2). Catalysed by glucokinase: C5O27_12355. Alternatively: Polyphosphate + alpha-D-Glucose <=> Polyphosphate + alpha-D-Glucose 6-phosphate (R02189, EC 2.7.1.63). Catalysed by polyphosphate glucokinase: C5O27_13980.
Step 2: alpha-D-Glucose 6-phosphate => D-Glucose 1-phosphate. D-Glucose 1-phosphate <=> alpha-D-Glucose 6-phosphate (R00959, EC 5.4.2.2). Catalysed by phosphoglucomutase: C5O27_10280.
Step 3: D-Glucose 1-phosphate => UDP-glucose. UTP + D-Glucose 1-phosphate <=> Diphosphate + UDP-glucose (R00289, EC 2.7.7.9). Catalysed by UTP--glucose-1-phosphate uridylyltransferase: C5O27_20570.

dTDP-L-Rha biosynthesis, Glc-1P => dTDP-L-Rha (module M00793, complete in this genome)
Step 1: D-Glucose 1-phosphate => dTDP-glucose. dTTP + D-Glucose 1-phosphate <=> Diphosphate + dTDP-glucose (R02328, EC 2.7.7.24). Catalysed by glucose-1-phosphate thymidylyltransferase: rfbA (C5O27_02230).
Step 2: dTDP-glucose => dTDP-4-oxo-6-deoxy-D-glucose. dTDP-glucose <=> dTDP-4-oxo-6-deoxy-D-glucose + H2O (R06513, EC 4.2.1.46). Catalysed by dTDP-glucose 4,6-dehydratase: rfbB (C5O27_02235).
Step 3: dTDP-4-oxo-6-deoxy-D-glucose <=> dTDP-4-dehydro-beta-L-rhamnose (R06514, EC 5.1.3.13). Catalysed by dTDP-4-dehydrorhamnose 3,5-epimerase: C5O27_02225.
Step 4: dTDP-4-dehydro-beta-L-rhamnose => dTDP-L-rhamnose. dTDP-L-rhamnose + NADP+ <=> dTDP-4-dehydro-beta-L-rhamnose + NADPH + H+ (R02777, EC 1.1.1.133). Catalysed by dTDP-4-dehydrorhamnose reductase: rfbD (C5O27_18695).

GDP-Man biosynthesis, Fru-6P => GDP-Man (module M01000, complete in this genome)
Step 1: D-Fructose 6-phosphate <=> D-Mannose 6-phosphate. D-Mannose 6-phosphate <=> D-Fructose 6-phosphate (R00772, EC 5.3.1.8). Catalysed by mannose-6-phosphate isomerase: manA (C5O27_11035).
Step 2: D-Mannose 6-phosphate <=> D-Mannose 1-phosphate (R01818, EC 5.4.2.8). Catalysed by phosphomannomutase: C5O27_15240.
Step 3: D-Mannose 1-phosphate => GDP-mannose. GTP + D-Mannose 1-phosphate <=> Diphosphate + GDP-mannose (R00885, EC 2.7.7.13). Catalysed by mannose-1-phosphate guanylyltransferase: C5O27_18685.

UDP-Galf biosynthesis, UDP-Glc => UDP-Galf (module M01004, complete in this genome)
Step 1: UDP-glucose <=> UDP-alpha-D-galactose (R00291, EC 5.1.3.2). Catalysed by UDP-glucose 4-epimerase: C5O27_00275, galE (C5O27_02240).
Step 2: UDP-alpha-D-galactose <=> UDP-alpha-D-galactofuranose (R00505, EC 5.4.99.9). Catalysed by UDP-galactopyranose mutase: glf (C5O27_03710).

Further reactions
GDP-mannose => GDP-4-dehydro-6-deoxy-D-mannose. GDP-mannose <=> GDP-4-dehydro-6-deoxy-D-mannose + H2O (R00888, EC 4.2.1.47). Catalysed by GDPmannose 4,6-dehydratase: C5O27_22290, C5O27_22295.
UDP-glucose => UDP-glucuronate. UDP-glucose + H2O + 2 NAD+ <=> UDP-glucuronate + 2 NADH + 2 H+ (R00286, EC 1.1.1.22). Catalysed by UDPglucose 6-dehydrogenase: C5O27_06745.
D-Glucose 1-phosphate => ADP-glucose. ATP + D-Glucose 1-phosphate <=> Diphosphate + ADP-glucose (R00948, EC 2.7.7.27). Catalysed by glucose-1-phosphate adenylyltransferase: glgC (C5O27_10990), C5O27_15235.
alpha-D-Glucose 6-phosphate <=> D-Fructose 6-phosphate (R13199, EC 5.3.1.9). Catalysed by glucose-6-phosphate isomerase: C5O27_20970.
UDP-L-arabinose <=> UDP-L-arabinofuranose (R09009, EC 5.4.99.9). Catalysed by UDP-galactopyranose mutase: glf.
D-Fructose => D-Fructose 6-phosphate. ATP + D-Fructose <=> ADP + D-Fructose 6-phosphate (R00760, EC 2.7.1.4). Catalysed by fructokinase: C5O27_21250.

Modules complete in this genome
UDP-Glc biosynthesis, Glc => UDP-Glc (M00549)
dTDP-L-Rha biosynthesis, Glc-1P => dTDP-L-Rha (M00793)
UDP-GlcNAc biosynthesis, prokaryotes, Fru-6P => UDP-GlcNAc (M00909)
UDP-MurNAc biosynthesis, Fru-6P => UDP-MurNAc (M00995)
UDP-Galf biosynthesis, UDP-Glc => UDP-Galf (M01004)
GDP-Man biosynthesis, Fru-6P => GDP-Man (M01000)
